Cardiolipin Biosynthesis CL(a-13:0/a-17:0/i-22:0/i-15:0) (SMP0044584, PW045488)

Organism: Homo sapiens
Category: Disease

Summary
Cardiolipin (CL) is an important component of the inner mitochondrial membrane where it constitutes about 20% of the total lipid composition. It is essential for the optimal function of numerous enzymes that are involved in mitochondrial energy metabolism. (Wikipedia) Cardiolipin biosynthesis occurs mainly in the mitochondria, but there also exists an alternative synthesis route for CDP-diacylglycerol that takes place in the endoplasmic reticulum. This second route may supplement this pathway. All membrane-localized enzymes are coloured dark green in the image. First, dihydroxyacetone phosphate (or glycerone phosphate) from glycolysis is used by the cytosolic enzyme glycerol-3-phosphate dehydrogenase [NAD(+)] to synthesize sn-glycerol 3-phosphate. Second, the mitochondrial outer membrane enzyme glycerol-3-phosphate acyltransferase esterifies an acyl-group to the sn-1 position of sn-glycerol 3-phosphate to form 1-acyl-sn-glycerol 3-phosphate (lysophosphatidic acid or LPA). Third, the enzyme 1-acyl-sn-glycerol-3-phosphate acyltransferase converts LPA into phosphatidic acid (PA or 1,2-diacyl-sn-glycerol 3-phosphate) by esterifying an acyl-group to the sn-2 position of the glycerol backbone. PA is then transferred to the inner mitochondrial membrane to continue cardiolipin synthesis. Fourth, magnesium-dependent phosphatidate cytidylyltransferase catalyzes the conversion of PA into CDP-diacylglycerol. Fifth, CDP-diacylglycerol--glycerol-3-phosphate 3-phosphatidyltransferase synthesizes phosphatidylglycerophosphate (PGP). Sixth, phosphatidylglycerophosphatase and protein-tyrosine phosphatase dephosphorylates PGP to form phosphatidylglycerol (PG). Last, cardiolipin synthase catalyzes the synthesis of cardiolipin by transferring a phosphatidyl group from a second CDP-diacylglycerol to PG. It requires a divalent metal cation cofactor. Newly synthesized cardiolipins undergo remodeling, a process carried out by the enzyme tafazzin. A mutated tafazzin gene disrupts this post-synthetic remodeling and causes Barth syndrome (BTHS), an X-linked human disease (PMID: 16973164). BTHS patients seem to lack acyl specificity and consequently, many potential cardiolipin species can exist (PMID: 16226238).

Proteins
Phosphatidate cytidylyltransferase 2 (CDS2, O95674); Cardiolipin synthase (CRLS1, Q9UJA2); CDP-diacylglycerol--glycerol-3-phosphate 3-phosphatidyltransferase, mitochondrial (PGS1, Q32NB8); Glycerol-3-phosphate acyltransferase 1, mitochondrial (GPAM, Q9HCL2); Glycerol-3-phosphate dehydrogenase [NAD(+)], cytoplasmic (GPD1, P21695); Phosphatidylglycerophosphatase and protein-tyrosine phosphatase 1 (PTPMT1, Q8WUK0); 1-acyl-sn-glycerol-3-phosphate acyltransferase epsilon (AGPAT5, Q9NUQ2)

Metabolites
Anteisoheptadecanoyl-CoA; Anteisotridecanoyl-CoA; CDP-DG(a-13:0/a-17:0); CDP-DG(i-22:0/i-15:0); CL(a-13:0/a-17:0/i-22:0/i-15:0); Coenzyme A; Cytidine monophosphate; Cytidine triphosphate; Dihydroxyacetone phosphate; Glycerol 3-phosphate; Hydrogen Ion; LPA(a-13:0/0:0); NAD; NADH; PA(a-13:0/a-17:0); PG(a-13:0/a-17:0); PGP(a-13:0/a-17:0); Phosphate; Pyrophosphate; Water

Steps
1. NADH + Dihydroxyacetone phosphate + Hydrogen Ion => NAD + Glycerol 3-phosphate; enzyme: Glycerol-3-phosphate dehydrogenase [NAD(+)], cytoplasmic (GPD1)
2. Anteisotridecanoyl-CoA + Glycerol 3-phosphate => Coenzyme A + LPA(a-13:0/0:0); enzyme: Glycerol-3-phosphate acyltransferase 1, mitochondrial (GPAM)
3. Anteisoheptadecanoyl-CoA + LPA(a-13:0/0:0) => Coenzyme A + PA(a-13:0/a-17:0); enzyme: 1-acyl-sn-glycerol-3-phosphate acyltransferase epsilon (AGPAT5)
4. Cytidine triphosphate + PA(a-13:0/a-17:0) => CDP-DG(a-13:0/a-17:0) + Pyrophosphate; enzyme: Phosphatidate cytidylyltransferase 2 (CDS2); EC 2.7.7.41
5. CDP-DG(a-13:0/a-17:0) + Glycerol 3-phosphate => Cytidine monophosphate + PGP(a-13:0/a-17:0); enzyme: CDP-diacylglycerol--glycerol-3-phosphate 3-phosphatidyltransferase, mitochondrial (PGS1); EC 2.7.8.5
6. Water + PGP(a-13:0/a-17:0) => PG(a-13:0/a-17:0) + Phosphate; enzyme: Phosphatidylglycerophosphatase and protein-tyrosine phosphatase 1 (PTPMT1)
7. PG(a-13:0/a-17:0) + CDP-DG(i-22:0/i-15:0) => Cytidine monophosphate + CL(a-13:0/a-17:0/i-22:0/i-15:0); enzyme: Cardiolipin synthase (CRLS1)

Linked pathways
Glycolysis via Dihydroxyacetone phosphate

References
PMID 16678169, PMID 21173190, PMID 22409430, PMID 18238778, PMID 16460752, PMID 24549054, PMID 7772607, PMID 14702039, PMID 17974005